One subsystem of 29388.310 (emmamglass/ProbioticsAndWomensHealth), a genome-scale metabolic model of Staphylococcus capitis: 7 reactions and 11 genes.
The model file names no subsystems; reactions are grouped by the subsystem or pathway that their identifiers have in BiGG, VMH, KEGG or MetaCyc, so a group may be only a fragment of its pathway.
Gene identifiers with a prefix, such as scap:AYP1020_1196, appear to be sequence matches in KEGG and can belong to other species.

reaction | equation | compartment | EC | gene rule | PMID
Chloroacetaldehyde:NAD+ oxidoreductase | 2-Chloroethanal + H2O + NAD <-> Chloroacetic acid + NADH + 2 H+ | cytosol | 1.2.1.-, 1.2.1.3 | scap:AYP1020_1196 or scap:AYP1020_1677 or sld:T261_0279 or scap:AYP1020_1309 | -
Reduced Ferredoxin:Acetylene Oxidoreductase (Atp-Hydrolysing) | Ethyne + H2O + ATP + H+ + Reducedferredoxin <-> Ethylene + ADP + Phosphate + Oxidizedferredoxin | cytosol | 1.18.6.1 | mfs:MFS40622_1279 | -
cis-1,3-Dichloropropene chlorohydrolase | cis-1,3-Dichloropropene + H2O <-> H+ + Cl- + cis-3-Chloro-2-propene-1-ol | cytosol | 3.8.1.5 | dia:Dtpsy_1592 | -
1,2-Dichloroethane halidohydrolase | Dutch liquid + H2O <-> 2-Chloroethanol + H+ + Cl- | cytosol | 3.8.1.5 | dia:Dtpsy_1592 | -
trans-1,3-Dichloropropene chlorohydrolase | trans-1,3-Dichloropropene + H2O <-> trans-3-Chloro-2-propene-1-ol + H+ + Cl- | cytosol | 3.8.1.5 | dia:Dtpsy_1592 | -
cis-3-Chloro-2-propene-1-ol:NAD+ oxidoreductase | cis-3-Chloro-2-propene-1-ol + NAD <-> cis-3-Chloroallyl aldehyde + NADH + H+ | cytosol | 1.1.1.1 | bans:BAPAT_3413 or lys:LBYS11_11750 or reh:H16_B1699 or std:SPPN_10495 or efi:OG1RF_10106 | -
rxn06890 | H2O + cis-3-Chloroallyl aldehyde -> cis-3-Chloroacrylic acid + 3 H+ | cytosol | 1.2.1.3 | scap:AYP1020_1196 or scap:AYP1020_1677 or sld:T261_0279 or scap:AYP1020_1309 | -

Subsystem: Chloroalkane and chloroalkene degradation